One subsystem of Path2Models BMID000000142530, a genome-scale metabolic model of Lactobacillus rhamnosus (strain ATCC 53103 / GG): 43 reactions and 13 genes.
The model assigns no subsystems; reactions are grouped by the KEGG pathway of their KEGG reaction, so a group may be only a fragment of its pathway. Arrows are two-way because the pipeline did not curate directions.

- H(+) + NADH(2-) + trans-Hexadec-2-enoyl-[acp] <-> NAD(+) + palmitoyl-[acyl-carrier protein] in the intracellular. Hexadecanoyl-[acyl-carrier protein]:malonyl-CoA C-acyltransferase(decarboxylating, oxoacyl- and enoyl-reducing) (EC 1.3.1.9, 2.3.1.86), encoded by LRHM_2037.
- CO(2) + 3-Oxostearoyl-[acp] + holo-[acyl-carrier protein] <-> carboxyacetyl-[acyl-carrier protein] + palmitoyl-[acyl-carrier protein] in the intracellular. R07762 (EC 2.3.1.179, 2.3.1.199, 2.3.1.41), encoded by LRHM_2034.
- H(+) + trans-Hexadec-2-enoyl-[acp] + NADPH <-> NADP(+) + palmitoyl-[acyl-carrier protein] in the intracellular. Hexadecanoyl-[acyl-carrier protein:malonyl-CoA C-acyltransferase(decarboxylating, oxoacyl- and enoyl-reducing and thioester-hydrolysing) (EC 1.3.1.10, 2.3.1.85), encoded by LRHM_2037.
- H(+) + 3-Oxostearoyl-[acp] + NADPH <-> 3-Hydroxyoctadecanoyl-[acp] + NADP(+) in the intracellular. R07763 (EC 1.1.1.100), encoded by LRHM_0842 or LRHM_1979 or LRHM_2035.
- H2O + (2E)-Octadecenoyl-[acp] <-> 3-Hydroxyoctadecanoyl-[acp] in the intracellular. R07764 (EC 4.2.1.134), encoded by LRHM_2032 or LRHM_2041.
- H(+) + 3-oxopalmitoyl-[acyl-carrier protein] + NADPH <-> (3R)-3-Hydroxypalmitoyl-[acyl-carrier protein] + NADP(+) in the intracellular. (3R)-3-Hydroxypalmitoyl-[acyl-carrier-protein]:NADP+ oxidoreductase (EC 1.1.1.100, 2.3.1.85, 2.3.1.86), encoded by LRHM_0842 or LRHM_1979 or LRHM_2035.
- H2O + trans-Hexadec-2-enoyl-[acp] <-> (3R)-3-Hydroxypalmitoyl-[acyl-carrier protein] in the intracellular. (3R)-3-Hydroxypalmitoyl-[acyl-carrier-protein] hydro-lyase (EC 2.3.1.85, 2.3.1.86, 4.2.1.59, 4.2.1.61), encoded by LRHM_2032 or LRHM_2041.
- H(+) + 3-Oxotetradecanoyl-[acp] + NADPH <-> (3R)-3-Hydroxytetradecanoyl-[acyl-carrier protein] + NADP(+) in the intracellular. (3R)-3-Hydroxytetradecanoyl-[acyl-carrier-protein]:NADP+ oxidoreductase (EC 1.1.1.100, 2.3.1.85, 2.3.1.86), encoded by LRHM_0842 or LRHM_1979 or LRHM_2035.
- H2O + trans-Tetradec-2-enoyl-[acp] <-> (3R)-3-Hydroxytetradecanoyl-[acyl-carrier protein] in the intracellular. (3R)-3-Hydroxypalmitoyl-[acyl-carrier-protein] hydro-lyase (EC 2.3.1.85, 2.3.1.86, 4.2.1.59, 4.2.1.61), encoded by LRHM_2032 or LRHM_2041.
- H(+) + 3-Oxododecanoyl-[acp] + NADPH <-> (R)-3-Hydroxydodecanoyl-[acp] + NADP(+) in the intracellular. (3R)-3-Hydroxydodecanoyl-[acyl-carrier-protein]:NADP+ oxidoreductase (EC 1.1.1.100, 2.3.1.85, 2.3.1.86), encoded by LRHM_0842 or LRHM_1979 or LRHM_2035.
- H2O + trans-Dodec-2-enoyl-[acp] <-> (R)-3-Hydroxydodecanoyl-[acp] in the intracellular. (3R)-3-Hydroxybutanoyl-[acyl-carrier-protein] hydro-lyase (EC 2.3.1.85, 2.3.1.86, 4.2.1.58, 4.2.1.59, 4.2.1.60, 4.2.1.61), encoded by LRHM_2032 or LRHM_2041.
- H(+) + 3-Oxodecanoyl-[acp] + NADPH <-> (3R)-3-Hydroxydecanoyl-[acyl-carrier protein] + NADP(+) in the intracellular. (3R)-3-Hydroxydecanoyl-[acyl-carrier-protein]:NADP+ oxidoreductase (EC 1.1.1.100, 2.3.1.85, 2.3.1.86), encoded by LRHM_0842 or LRHM_1979 or LRHM_2035.
- H2O + trans-Dec-2-enoyl-[acp] <-> (3R)-3-Hydroxydecanoyl-[acyl-carrier protein] in the intracellular. (3R)-3-Hydroxybutanoyl-[acyl-carrier-protein] hydro-lyase (EC 2.3.1.85, 2.3.1.86, 4.2.1.58, 4.2.1.59, 4.2.1.60, 4.2.1.61), encoded by LRHM_2032 or LRHM_2041.
- H(+) + 3-Oxooctanoyl-[acp] + NADPH <-> (3R)-3-Hydroxyoctanoyl-[acyl-carrier protein] + NADP(+) in the intracellular. (3R)-3-Hydroxyoctanoyl-[acyl-carrier-protein]:NADP+ oxidoreductase (EC 1.1.1.100, 2.3.1.85, 2.3.1.86), encoded by LRHM_0842 or LRHM_1979 or LRHM_2035.
- H2O + trans-Oct-2-enoyl-[acp] <-> (3R)-3-Hydroxyoctanoyl-[acyl-carrier protein] in the intracellular. (3R)-3-Hydroxybutanoyl-[acyl-carrier-protein] hydro-lyase (EC 2.3.1.85, 2.3.1.86, 4.2.1.58, 4.2.1.59, 4.2.1.61), encoded by LRHM_2032 or LRHM_2041.
- H(+) + 3-Oxohexanoyl-[acp] + NADPH <-> (R)-3-Hydroxyhexanoyl-[acp] + NADP(+) in the intracellular. (3R)-3-Hydroxyhexanoyl-[acyl-carrier-protein]:NADP+ oxidoreductase (EC 1.1.1.100, 2.3.1.85, 2.3.1.86), encoded by LRHM_0842 or LRHM_1979 or LRHM_2035.
- H2O + trans-Hex-2-enoyl-[acp] <-> (R)-3-Hydroxyhexanoyl-[acp] in the intracellular. (3R)-3-Hydroxybutanoyl-[acyl-carrier-protein] hydro-lyase (EC 2.3.1.85, 2.3.1.86, 4.2.1.58, 4.2.1.59), encoded by LRHM_2032 or LRHM_2041.
- H(+) + acetoacetyl-[acyl-carrier protein] + NADPH <-> NADP(+) + (3R)-3-Hydroxybutanoyl-[acyl-carrier protein] in the intracellular. (3R)-3-Hydroxybutanoyl-[acyl-carrier protein]:NADP+ oxidoreductase (EC 1.1.1.100, 2.3.1.85, 2.3.1.86), encoded by LRHM_0842 or LRHM_1979 or LRHM_2035.
- H2O + But-2-enoyl-[acyl-carrier protein] <-> (3R)-3-Hydroxybutanoyl-[acyl-carrier protein] in the intracellular. (3R)-3-Hydroxybutanoyl-[acyl-carrier-protein] hydro-lyase (EC 4.2.1.58, 4.2.1.59), encoded by LRHM_2032 or LRHM_2041.
- H(+) + trans-Tetradec-2-enoyl-[acp] + NADPH <-> NADP(+) + myristoyl-[acyl-carrier protein] in the intracellular. Tetradecanoyl-[acyl-carrier protein]:malonyl-CoA C-acyltransferase(decarboxylating, oxoacyl- and enoyl-reducing and thioester-hydrolysing) (EC 1.3.1.10, 2.3.1.85), encoded by LRHM_2037.
- H(+) + NADH(2-) + trans-Tetradec-2-enoyl-[acp] <-> myristoyl-[acyl-carrier protein] + NAD(+) in the intracellular. Tetradecanoyl-[acyl-carrier protein]:malonyl-CoA C-acyltransferase(decarboxylating, oxoacyl- and enoyl-reducing) (EC 1.3.1.9, 2.3.1.86), encoded by LRHM_2037.
- CO(2) + 3-oxopalmitoyl-[acyl-carrier protein] + holo-[acyl-carrier protein] <-> carboxyacetyl-[acyl-carrier protein] + myristoyl-[acyl-carrier protein] in the intracellular. Tetradecanoyl-[acyl-carrier protein]:malonyl-[acyl-carrier-protein] C-acyltransferase (decarboxylating) (EC 2.3.1.179, 2.3.1.180, 2.3.1.41, 2.3.1.85, 2.3.1.86), encoded by LRHM_2034.
- acetyl-[acyl-carrier protein] + carboxyacetyl-[acyl-carrier protein] <-> acetoacetyl-[acyl-carrier protein] + CO(2) + holo-[acyl-carrier protein] in the intracellular. Acyl-[acyl-carrier-protein]:malonyl-[acyl-carrier-protein] C-acyltransferase (decarboxylating) (EC 2.3.1.179, 2.3.1.180, 2.3.1.41, 2.3.1.85, 2.3.1.86), encoded by LRHM_2039 or LRHM_2034.
- CoA + acetyl-[acyl-carrier protein] <-> acetyl-CoA(4-) + holo-[acyl-carrier protein] in the intracellular. acetyl-CoA:[acyl-carrier-protein] S-acetyltransferase (EC 2.3.1.179, 2.3.1.180, 2.3.1.38, 2.3.1.41, 2.3.1.85, 2.3.1.86), encoded by LRHM_2039.
- CO(2) + 3-Oxotetradecanoyl-[acp] + holo-[acyl-carrier protein] <-> carboxyacetyl-[acyl-carrier protein] + a dodecanoyl-[acp] in the intracellular. dodecanoyl-[acyl-carrier-protein]:malonyl-[acyl-carrier-protein] C-acyltransferase (decarboxylating) (EC 2.3.1.179, 2.3.1.180, 2.3.1.41, 2.3.1.85, 2.3.1.86), encoded by LRHM_2034.
- H(+) + NADH(2-) + trans-Dodec-2-enoyl-[acp] <-> a dodecanoyl-[acp] + NAD(+) in the intracellular. Dodecanoyl-[acyl-carrier protein]:malonyl-CoA C-acyltransferase(decarboxylating, oxoacyl- and enoyl-reducing) (EC 1.3.1.9, 2.3.1.86), encoded by LRHM_2037.
- H(+) + trans-Dodec-2-enoyl-[acp] + NADPH <-> NADP(+) + a dodecanoyl-[acp] in the intracellular. Dodecanoyl-[acyl-carrier protein]: malonyl-CoA C-acyltransferase(decarboxylating, oxoacyl- and enoyl-reducing and thioester-hydrolysing) (EC 1.3.1.10, 2.3.1.85), encoded by LRHM_2037.
- H2O + a dodecanoyl-[acp] <-> H(+) + laurate + holo-[acyl-carrier protein] in the intracellular. Dodecanoyl-[acyl-carrier-protein] hydrolase (EC 3.1.2.14, 3.1.2.21), no gene assigned.
- CO(2) + 3-Oxododecanoyl-[acp] + holo-[acyl-carrier protein] <-> decanoyl-[acyl-carrier protein] + carboxyacetyl-[acyl-carrier protein] in the intracellular. Decanoyl-[acyl-carrier protein]:malonyl-[acyl-carrier-protein] C-acyltransferase (decarboxylating) (EC 2.3.1.179, 2.3.1.180, 2.3.1.41, 2.3.1.85, 2.3.1.86), encoded by LRHM_2034.
- H(+) + NADH(2-) + trans-Dec-2-enoyl-[acp] <-> decanoyl-[acyl-carrier protein] + NAD(+) in the intracellular. Decanoyl-[acyl-carrier protein]:malonyl-CoA C-acyltransferase(decarboxylating, oxoacyl- and enoyl-reducing) (EC 1.3.1.9, 2.3.1.86), encoded by LRHM_2037.
- H(+) + trans-Dec-2-enoyl-[acp] + NADPH <-> decanoyl-[acyl-carrier protein] + NADP(+) in the intracellular. Decanoyl-[acyl-carrier protein]:malonyl-CoA C-acyltransferase(decarboxylating, oxoacyl- and enoyl-reducing and thioester-hydrolysing) (EC 1.3.1.10, 2.3.1.85), encoded by LRHM_2037.
- H(+) + trans-Oct-2-enoyl-[acp] + NADPH <-> NADP(+) + octanoyl-[acyl-carrier protein] in the intracellular. Octanoyl-[acyl-carrier protein]:malonyl-CoA C-acyltransferase(decarboxylating, oxoacyl- and enoyl-reducing and thioester-hydrolysing) (EC 1.3.1.10, 2.3.1.85), encoded by LRHM_2037.
- H(+) + trans-Hex-2-enoyl-[acp] + NADPH <-> Hexanoyl-[acp] + NADP(+) in the intracellular. Hexanoyl-[acyl-carrier protein]:oxoacyl- and enoyl-reducing and thioester-hydrolysing) (EC 1.3.1.10, 2.3.1.85), encoded by LRHM_2037.
- H(+) + NADH(2-) + trans-Hex-2-enoyl-[acp] <-> Hexanoyl-[acp] + NAD(+) in the intracellular. Hexanoyl-[acyl-carrier protein]:malonyl-CoA C-acyltransferase(decarboxylating, oxoacyl- and enoyl-reducing) (EC 1.3.1.9, 2.3.1.86), encoded by LRHM_2037.
- CO(2) + 3-Oxooctanoyl-[acp] + holo-[acyl-carrier protein] <-> carboxyacetyl-[acyl-carrier protein] + Hexanoyl-[acp] in the intracellular. hexanoyl-[acyl-carrier protein]:malonyl-[acyl-carrier-protein] C-acyltransferase (decarboxylating) (EC 2.3.1.179, 2.3.1.180, 2.3.1.41, 2.3.1.85, 2.3.1.86), encoded by LRHM_2034.
- CO(2) + 3-Oxodecanoyl-[acp] + holo-[acyl-carrier protein] <-> carboxyacetyl-[acyl-carrier protein] + octanoyl-[acyl-carrier protein] in the intracellular. Octanoyl-[acyl-carrier protein]:malonyl-[acyl-carrier-protein] C-acyltransferase (decarboxylating) (EC 2.3.1.179, 2.3.1.180, 2.3.1.41, 2.3.1.85, 2.3.1.86), encoded by LRHM_2034.
- CO(2) + 3-Oxohexanoyl-[acp] + holo-[acyl-carrier protein] <-> carboxyacetyl-[acyl-carrier protein] + Butyryl-[acp] in the intracellular. butyryl-[acyl-carrier protein]:malonyl-[acyl-carrier-protein] C-acyltransferase (decarboxylating) (EC 2.3.1.179, 2.3.1.180, 2.3.1.41, 2.3.1.85, 2.3.1.86), encoded by LRHM_2034.
- H(+) + NADH(2-) + But-2-enoyl-[acyl-carrier protein] <-> Butyryl-[acp] + NAD(+) in the intracellular. Butyryl-[acyl-carrier protein]:malonyl-CoA C-acyltransferase(decarboxylating, oxoacyl- and enoyl-reducing) (EC 1.3.1.9, 2.3.1.86), encoded by LRHM_2037.
- H(+) + But-2-enoyl-[acyl-carrier protein] + NADPH <-> Butyryl-[acp] + NADP(+) in the intracellular. Butyryl-[acyl-carrier protein]:malonyl-CoA C-acyltransferase(decarboxylating, oxoacyl- and enoyl-reducing and thioester-hydrolysing) (EC 1.3.1.10), encoded by LRHM_2037.
- H(+) + NADH(2-) + trans-Oct-2-enoyl-[acp] <-> NAD(+) + octanoyl-[acyl-carrier protein] in the intracellular. Octanoyl-[acyl-carrier protein]:malonyl-CoA C-acyltransferase(decarboxylating, oxoacyl- and enoyl-reducing) (EC 1.3.1.9, 2.3.1.86), encoded by LRHM_2037.
- H(+) + NADH(2-) + (2E)-Octadecenoyl-[acp] <-> Octadecanoyl-[acyl-carrier protein] + NAD(+) in the intracellular. R07765 (EC 1.3.1.93), encoded by LRHM_2037.
- CoA + carboxyacetyl-[acyl-carrier protein] <-> malonyl-CoA(5-) + holo-[acyl-carrier protein] in the intracellular. Malonyl-CoA:[acyl-carrier-protein] S-malonyltransferase (EC 2.3.1.0, 2.3.1.39, 2.3.1.85, 2.3.1.86), encoded by LRHM_2036.
- H(+) + malonyl-CoA(5-) + ADP + phosphate <-> acetyl-CoA(4-) + ATP + bicarbonate in the intracellular. Acetyl-CoA:carbon-dioxide ligase (ADP-forming) (EC 6.4.1.2), encoded by LRHM_2029 or LRHM_2030 or LRHM_2031 or LRHM_2033.

Subsystem: Fatty acid biosynthesis